# Glycolysis / Gluconeogenesis - Streptococcus agalactiae 138P
KEGG pathway sagp00010
Organism: Streptococcus agalactiae 138P (Prokaryotes > Bacteria > Bacilli > Streptococcus)
Projected from a reference pathway through KEGG orthologs, so not all of it need apply to this organism.
Class: Metabolism > Carbohydrate metabolism

[Glycolysis (Embden-Meyerhof pathway), glucose => pyruvate (module M00001, complete in this genome)]
1. alpha-D-Glucose => alpha-D-Glucose 6-phosphate. ATP + alpha-D-Glucose <=> ADP + alpha-D-Glucose 6-phosphate (R01786, EC 2.7.1.2). Catalysed by glucokinase: V193_02650.
2. alpha-D-Glucose 6-phosphate <=> D-Fructose 6-phosphate (R13199, EC 5.3.1.9). Catalysed by glucose-6-phosphate isomerase: pgi (V193_00915).
3. D-Fructose 6-phosphate => D-Fructose 1,6-bisphosphate. ATP + D-Fructose 6-phosphate <=> ADP + D-Fructose 1,6-bisphosphate (R00756, EC 2.7.1.11). Catalysed by 6-phosphofructokinase 1: V193_04350.
4. D-Fructose 1,6-bisphosphate <=> Glycerone phosphate + D-Glyceraldehyde 3-phosphate (R01068, EC 4.1.2.13). Catalysed by fructose-bisphosphate aldolase, class II: V193_01695.
5. Glycerone phosphate <=> D-Glyceraldehyde 3-phosphate. D-Glyceraldehyde 3-phosphate <=> Glycerone phosphate (R01015, EC 5.3.1.1). Catalysed by triosephosphate isomerase (TIM): V193_03595.
6. D-Glyceraldehyde 3-phosphate <=> 3-Phospho-D-glyceroyl phosphate. D-Glyceraldehyde 3-phosphate + Orthophosphate + NAD+ <=> 3-Phospho-D-glyceroyl phosphate + NADH + H+ (R01061, EC 1.2.1.12). Catalysed by glyceraldehyde 3-phosphate dehydrogenase (phosphorylating): V193_07930.
7. 3-Phospho-D-glyceroyl phosphate <=> 3-Phospho-D-glycerate. ATP + 3-Phospho-D-glycerate <=> ADP + 3-Phospho-D-glyceroyl phosphate (R01512, EC 2.7.2.3). Catalysed by phosphoglycerate kinase: V193_07920.
8. 3-Phospho-D-glycerate <=> 2-Phospho-D-glycerate. 2-Phospho-D-glycerate <=> 3-Phospho-D-glycerate (R01518, EC 5.4.2.11). Catalysed by 2,3-bisphosphoglycerate-dependent phosphoglycerate mutase: V193_03600.
9. 2-Phospho-D-glycerate <=> Phosphoenolpyruvate. 2-Phospho-D-glycerate <=> Phosphoenolpyruvate + H2O (R00658, EC 4.2.1.11). Catalysed by enolase 1/2/3: V193_03040.
10. Phosphoenolpyruvate => Pyruvate. ATP + Pyruvate <=> ADP + Phosphoenolpyruvate (R00200, EC 2.7.1.40). Catalysed by pyruvate kinase: V193_04355.

[Pyruvate oxidation, pyruvate => acetyl-CoA (module M00307, complete in this genome)]
1. Pyruvate + Thiamin diphosphate => 2-(alpha-Hydroxyethyl)thiamine diphosphate. Pyruvate + Thiamin diphosphate <=> 2-(alpha-Hydroxyethyl)thiamine diphosphate + CO2 (R00014, EC 1.2.4.1). Catalysed by pyruvate dehydrogenase E1 component subunit alpha: V193_04175; pyruvate dehydrogenase E1 component subunit beta: V193_04180.
2. 2-(alpha-Hydroxyethyl)thiamine diphosphate + Enzyme N6-(lipoyl)lysine <=> [Dihydrolipoyllysine-residue acetyltransferase] S-acetyldihydrolipoyllysine + Thiamin diphosphate (R03270, EC 1.2.4.1). Catalysed by pyruvate dehydrogenase E1 component subunit alpha: V193_04175; pyruvate dehydrogenase E1 component subunit beta: V193_04180.
3. [Dihydrolipoyllysine-residue acetyltransferase] S-acetyldihydrolipoyllysine <=> Acetyl-CoA + Enzyme N6-(dihydrolipoyl)lysine. Acetyl-CoA + Enzyme N6-(dihydrolipoyl)lysine <=> CoA + [Dihydrolipoyllysine-residue acetyltransferase] S-acetyldihydrolipoyllysine (R02569, EC 2.3.1.12). Catalysed by pyruvate dehydrogenase E2 component (dihydrolipoyllysine-residue acetyltransferase): V193_04185.
- Alternative to steps 1-3: Pyruvate => Acetyl-CoA. Pyruvate + CoA + NAD+ <=> Acetyl-CoA + CO2 + NADH + H+ (R00209, EC 1.2.1.104). Catalysed by pyruvate dehydrogenase E1 component subunit alpha: V193_04175; pyruvate dehydrogenase E1 component subunit beta: V193_04180; dihydrolipoyl dehydrogenase: V193_04190; pyruvate dehydrogenase E2 component (dihydrolipoyllysine-residue acetyltransferase): V193_04185.
4. Enzyme N6-(dihydrolipoyl)lysine <=> Enzyme N6-(lipoyl)lysine. Enzyme N6-(dihydrolipoyl)lysine + NAD+ <=> Enzyme N6-(lipoyl)lysine + NADH + H+ (R07618, EC 1.8.1.4). Catalysed by dihydrolipoyl dehydrogenase: V193_04190.

[Further reactions]
- D-Fructose 1,6-bisphosphate => D-Fructose 6-phosphate. D-Fructose 1,6-bisphosphate + H2O <=> D-Fructose 6-phosphate + Orthophosphate (R00762, EC 3.1.3.11). Catalysed by fructose-1,6-bisphosphatase III: V193_02870.
- alpha-D-Glucose <=> beta-D-Glucose (R01602, EC 5.1.3.3). Catalysed by aldose 1-epimerase: V193_02470.
- beta-D-Glucose => beta-D-Glucose 6-phosphate. ATP + beta-D-Glucose <=> ADP + beta-D-Glucose 6-phosphate (R01600, EC 2.7.1.2). Catalysed by glucokinase: V193_02650.
- alpha-D-Glucose 6-phosphate <=> beta-D-Glucose 6-phosphate (R02739, EC 5.3.1.9). Catalysed by glucose-6-phosphate isomerase: pgi.
- alpha-D-Glucose 6-phosphate <=> beta-D-Fructose 6-phosphate (R02740, EC 5.3.1.9). Catalysed by glucose-6-phosphate isomerase: pgi.
- D-Glyceraldehyde 3-phosphate => 3-Phospho-D-glycerate. D-Glyceraldehyde 3-phosphate + NADP+ + H2O <=> 3-Phospho-D-glycerate + NADPH + H+ (R01058, EC 1.2.1.9). Catalysed by glyceraldehyde-3-phosphate dehydrogenase (NADP+): V193_03895.
- Pyruvate <=> Phosphoenolpyruvate. ATP + Pyruvate + Orthophosphate <=> AMP + Phosphoenolpyruvate + Diphosphate (R00206, EC 2.7.9.1). Catalysed by pyruvate, orthophosphate dikinase: V193_07460.
- (S)-Lactate <=> Pyruvate. (S)-Lactate + NAD+ <=> Pyruvate + NADH + H+ (R00703, EC 1.1.1.27). Catalysed by L-lactate dehydrogenase: V193_04440.
- Ethanol <=> Acetaldehyde. Ethanol + NAD+ <=> Acetaldehyde + NADH + H+ (R00754, EC 1.1.1.1). Catalysed by acetaldehyde dehydrogenase / alcohol dehydrogenase: V193_01260.
- D-Glucose 1-phosphate <=> alpha-D-Glucose 6-phosphate (R00959, EC 5.4.2.2). Catalysed by phosphoglucomutase: V193_02755, V193_04890.
- Salicin 6-phosphate => beta-D-Glucose 6-phosphate. Salicin 6-phosphate + H2O <=> Salicyl alcohol + beta-D-Glucose 6-phosphate (R05134, EC 3.2.1.86). Catalysed by 6-phospho-beta-glucosidase: V193_03740, V193_05055.
- Arbutin 6-phosphate => beta-D-Glucose 6-phosphate. Arbutin 6-phosphate + H2O <=> Hydroquinone + beta-D-Glucose 6-phosphate (R05133, EC 3.2.1.86). Catalysed by 6-phospho-beta-glucosidase: V193_03740, V193_05055.

[Modules complete in this genome]
- Glycolysis, core module involving three-carbon compounds (M00002)
- Glycolysis (Embden-Meyerhof pathway), glucose => pyruvate (M00001)
- Pyruvate oxidation, pyruvate => acetyl-CoA (M00307)
